One subsystem of AGORA2 Escherichia coli 2733950, a genome-scale metabolic model of Escherichia coli 2733950, version 2.01: 5 reactions and 2 genes.

1. GD1b synthase
   CMP-N-acetyl-beta-neuraminate(2-) + ganglioside GM1 <-> CMP + GD1b + H+  (cytosol)
   Genes: EC2733950_RS03955

2. GD2 synthase
   N-Acetyl-D-galactosaminyl-1,4-beta-N-acetylneuraminyl-2,3-alpha-D- galactosyl-1,4-beta-D-glucosylceramide + CMP-N-acetyl-beta-neuraminate(2-) <-> CMP + GD2 + H+  (cytosol)
   Genes: EC2733950_RS03955

3. GQ1 synthase
   CMP-N-acetyl-beta-neuraminate(2-) + GT1a <-> CMP + GQ1 + H+  (cytosol)
   Genes: EC2733950_RS03955

4. GT1b synthase
   CMP-N-acetyl-beta-neuraminate(2-) + N-acetylneuraminosyl-D-galactosyl-N-acetyl-D-galactosaminyl-(N-acetylneuraminosyl)-D-galactosyl-D-glucosylceramide dianion <-> CMP + GT1b + H+  (cytosol)
   Genes: EC2733950_RS03955

5. Sialidase, Cytosol (Neu2)
   GT1b + H2O -> N-acetylneuraminate + GD1b  (cytosol)
   Genes: WP_000871504.1

Genes: EC2733950_RS03955, WP_000871504.1

Subsystem: O-glycan degradation